SRR9220693.asm1 (Gibbons-Lab/2021_microbiome_course_data): Methylglyoxal Metabolism
Organism: an organism or community that the file does not name
4 reactions and 6 genes.
The model file names no subsystems; reactions are grouped by the subsystem or pathway that their identifiers have in BiGG, VMH, KEGG or MetaCyc, so a group may be only a fragment of its pathway.

- Dihydroxyacetone phosphate → Methylglyoxal + Phosphate in the cytosol. Methylglyoxal synthase (EC 4.2.3.3), encoded by k141_25_73 (can also be spontaneous).
- H+ + Methylglyoxal + NADPH → Acetol cytosol + NADP+ in the cytosol. Aldose reductase (methylglyoxal) (EC 1.1.1.-), encoded by k141_15_45 or k141_22_188 or k141_22_485 or k141_25_220.
- H+ + Methylglyoxal + NADH → D-Lactaldehyde + NAD+ in the cytosol. D-Lactaldehyde:NAD+ 1-oxidoreductase (EC 1.1.1.78, 1.1.1.79), encoded by k141_15_45.
- H+ + D-Lactaldehyde + NADH ⇌ (R)-Propane-1,2-diol + NAD+ in the cytosol. Lacaldehyde reductase (R-propane-1,2-diol forming) (EC 1.1.1.77), encoded by k141_15_45 or k141_25_33.

Genes: k141_15_45, k141_22_188, k141_22_485, k141_25_220, k141_25_33, k141_25_73